EMBL GEMs Helicobacter canadensis MIT 98 5491: Amino acids and related molecules
Organism: Helicobacter canadensis MIT 98 5491
8 reactions and 8 genes.
The model file names no subsystems; reactions are grouped by the subsystem or pathway that their identifiers have in BiGG, VMH, KEGG or MetaCyc, so a group may be only a fragment of its pathway.

1. Dihydroxy acid dehydratase  2 3 dihydroxy 3 methylpentanoate
   (R)-2,3-Dihydroxy-3-methylpentanoate -> H2O + R 2 Oxo 3 methylpentanoate  (cytosol)
   Genes: WP_006655909.1

2. Isoleucine dehydrogenase, EC 1.4.1.20, 1.4.1.9
   H2O + L-Isoleucine + NAD+ <-> H+ + NADH + Ammonium + R 2 Oxo 3 methylpentanoate  (cytosol)

3. Imidazole glycerol 3 phosphate synthase, EC 2.4.2.-, 4.1.3.-, 4.3.2.
   L-Glutamine + 5-[(5-phospho-1-deoxyribulos-1-ylamino)methylideneamino]-1-(5-phosphoribosyl)imidazole-4-carboxamide -> 5-Amino-1-(5-Phospho-D-ribosyl)imidazole-4-carboxamide + D-erythro-1-(Imidazol-4-yl)glycerol 3-phosphate + L-Glutamate + 2 H+  (cytosol)
   Genes: WP_006656562.1

4. Histidinol phosphate transaminase, EC 2.6.1.9
   L-Glutamate + 3-(Imidazol-4-yl)-2-oxopropyl phosphate -> 2-Oxoglutarate + H+ + L-Histidinol phosphate  (cytosol)
   Genes: WP_006655627.1 or WP_006656678.1

5. Ornithine carbamoyltransferase, EC 2.1.3.3
   Carbamoyl phosphate + L Ornithine <-> L-Citrulline + H+ + Phosphate  (cytosol)
   Genes: WP_006656869.1

6. Phosphoribosyl AMP cyclohydrolase, EC 3.5.4.19
   H+ + H2O + 1-(5-Phosphoribosyl)-AMP -> 1-(5-Phosphoribosyl)-5-[(5-phosphoribosylamino)methylideneamino]imidazole-4-carboxamide  (cytosol)
   Genes: WP_006656365.1

7. PSP D, EC 3.1.3.3
   H2O + D-O-Phosphoserine -> Phosphate + D-Serine  (cytosol)
   Genes: WP_006655769.1

8. Tryptophanase  L cysteine, EC 4.4.1.1, 4.4.1.28, 4.4.1.8
   L-Cysteine + H2O -> H+ + Hydrogen sulfide + Ammonium + Pyruvate  (cytosol)
   Genes: WP_006655457.1